One subsystem of Path2Models BMID000000140655, a genome-scale metabolic model of Synechococcus sp. (strain CC9311): 22 reactions and 20 genes.
The model assigns no subsystems; reactions are grouped by the KEGG pathway of their KEGG reaction, so a group may be only a fragment of its pathway. Arrows are two-way because the pipeline did not curate directions.

1. 5,10-methylenetetrahydrofolate,NADPH:dUMP C-methyltransferase, EC 2.1.1.148
   H(+) + (6R)-5,10-methylenetetrahydrofolate + dUMP + NADPH ⇌ dTMP + NADP(+) + (6S)-5,6,7,8-tetrahydrofolate  (intracellular)
   Genes: sync_0320 or MetaCyc_GIVP_320_MONOMER

2. 5,10-Methylenetetrahydrofolate:dUMP C-methyltransferase, EC 2.1.1.45
   (6R)-5,10-methylenetetrahydrofolate + dUMP ⇌ dTMP + dihydrofolate(2-)  (intracellular)

3. 5,6,7,8-tetrahydrofolate:NADP+ oxidoreductase, EC 1.5.1.3
   H(+) + dihydrofolate(2-) + NADPH ⇌ NADP(+) + (6S)-5,6,7,8-tetrahydrofolate  (intracellular)

4. 5-methyltetrahydrofolate:NADP+ oxidoreductase, EC 1.5.1.20, 1.7.99.5
   H(+) + (6R)-5,10-methylenetetrahydrofolate + NADPH ⇌ 5-methyltetrahydrofolate(2-) + NADP(+)  (intracellular)
   Genes: sync_2618

5. 5-Methyltetrahydrofolate:L-homocysteine S-methyltransferase, EC 2.1.1.13, 2.1.1.14
   L-methionine zwitterion + (6S)-5,6,7,8-tetrahydrofolate ⇌ homocysteine zwitterion + 5-methyltetrahydrofolate(2-)  (intracellular)
   Genes: sync_1353 or MetaCyc_GIVP_1353_MONOMER

6. 5-methyltetrahydrofolate:NAD+ oxidoreductase, EC 1.5.1.20
   H(+) + NADH(2-) + (6R)-5,10-methylenetetrahydrofolate ⇌ 5-methyltetrahydrofolate(2-) + NAD(+)  (intracellular)
   Genes: sync_2618 or MetaCyc_GIVP_2618_MONOMER

7. 5-methyltetrahydrofolate:ferredoxin oxidoreductase, EC 1.5.7.1
   2 H(+) + 2 reduced ferredoxin + (6R)-5,10-methylenetetrahydrofolate ⇌ 2 oxidized ferredoxin + 5-methyltetrahydrofolate(2-)  (intracellular)
   Genes: sync_2618 or MetaCyc_GIVP_2618_MONOMER

8. Trimethylsulfonium:tetrahydrofolate N-methyltransferase, EC 2.1.1.19
   H(+) + 5-methyltetrahydrofolate(2-) + dimethyl sulfide ⇌ trimethylsulfonium + (6S)-5,6,7,8-tetrahydrofolate  (intracellular)

9. 10-Formyltetrahydrofolate:5'-phosphoribosylglycinamide formyltransferase, EC 2.1.2.2
   H(+) + N(2)-formyl-N(1)-(5-phospho-D-ribosyl)glycinamide(2-) + (6S)-5,6,7,8-tetrahydrofolate ⇌ 10-formyltetrahydrofolate(2-) + N(1)-(5-phospho-D-ribosyl)glycinamide(1-)  (intracellular)
   Genes: sync_1381 or sync_2935 or sync_0289 or MetaCyc_GIVP_1381_MONOMER

10. 10-Formyltetrahydrofolate:5'-phosphoribosyl-5-amino-4-imidazolecarboxamide formyltransferase, EC 2.1.2.3
   10-formyltetrahydrofolate(2-) + 5-amino-1-(5-phospho-D-ribosyl)imidazole-4-carboxamide(2-) ⇌ 5-formamido-1-(5-phospho-D-ribosyl)imidazole-4-carboxamide(2-) + (6S)-5,6,7,8-tetrahydrofolate  (intracellular)
   Genes: sync_0289 or sync_1381 or sync_2935 or MetaCyc_GIVP_289_MONOMER

11. 5,10-Methylenetetrahydrofolate:glycine hydroxymethyltransferase, EC 2.1.2.1
   (6R)-5,10-methylenetetrahydrofolate + H2O + glycine ⇌ L-serine + (6S)-5,6,7,8-tetrahydrofolate  (intracellular)
   Genes: sync_0300 or sync_2853 or MetaCyc_GIVP_300_MONOMER

12. S-aminomethyldihydrolipoylprotein:(6S)-tetrahydrofolate aminomethyltransferase (ammonia-forming), EC 2.1.2.10
   NH4(+) + dihydrolipoylprotein + (6R)-5,10-methylenetetrahydrofolate ⇌ (6S)-5,6,7,8-tetrahydrofolate + S(8)-aminomethyldihydrolipoylprotein  (intracellular)
   Genes: sync_2853 or sync_0300

13. 10-Formyltetrahydrofolate amidohydrolase, EC 3.5.1.10
   H2O + 10-formyltetrahydrofolate(2-) ⇌ H(+) + formate + (6S)-5,6,7,8-tetrahydrofolate  (intracellular)
   Genes: sync_2917 or MetaCyc_GIVP_2918_MONOMER

14. Formate:tetrahydrofolate ligase (ADP-forming), EC 3.5.4.9, 6.3.4.3
   ATP + formate + (6S)-5,6,7,8-tetrahydrofolate ⇌ 10-formyltetrahydrofolate(2-) + ADP + phosphate  (intracellular)
   Genes: sync_0289 or sync_1381 or sync_2935 or MetaCyc_GIVP_990_MONOMER

15. 5,10-Methenyltetrahydrofolate 5-hydrolase (decyclizing), EC 3.5.4.9, 6.3.4.3
   H2O + (6R)-5,10-methenyltetrahydrofolate ⇌ H(+) + 10-formyltetrahydrofolate(2-)  (intracellular)
   Genes: sync_0990 or MetaCyc_GIVP_990_MONOMER

16. 10-Formyltetrahydrofolate:L-methionyl-tRNA N-formyltransferase, EC 2.1.2.9
   (6S)-5,6,7,8-tetrahydrofolate + N-formylmethionyl-tRNA(fMet) ⇌ 10-formyltetrahydrofolate(2-) + Met-tRNA(Met)  (intracellular)
   Genes: sync_1301

17. R04326, EC 2.1.2.2
   H2O + N(1)-(5-phospho-D-ribosyl)glycinamide(1-) + (6R)-5,10-methenyltetrahydrofolate ⇌ 2 H(+) + N(2)-formyl-N(1)-(5-phospho-D-ribosyl)glycinamide(2-) + (6S)-5,6,7,8-tetrahydrofolate  (intracellular)
   Genes: sync_1381 or sync_2935

18. 5,10-Methylenetetrahydrofolate:D-alanine 2-hydroxymethyltransferase, EC 2.1.2.7
   D-alanine zwitterion + (6R)-5,10-methylenetetrahydrofolate + H2O ⇌ 2-methylserine zwitterion + (6S)-5,6,7,8-tetrahydrofolate  (intracellular)
   Genes: sync_0300 or sync_2853

19. 5,10-methylenetetrahydrofolate:NAD+ oxidoreductase, EC 1.5.1.15, 1.5.1.5
   (6R)-5,10-methylenetetrahydrofolate + NAD(+) ⇌ NADH(2-) + (6R)-5,10-methenyltetrahydrofolate  (intracellular)
   Genes: sync_0990 or MetaCyc_GIVP_990_MONOMER

20. 5,10-methylenetetrahydrofolate:NADP+ oxidoreductase, EC 1.5.1.5
   (6R)-5,10-methylenetetrahydrofolate + NADP(+) ⇌ (6R)-5,10-methenyltetrahydrofolate + NADPH  (intracellular)
   Genes: sync_0990 or MetaCyc_GIVP_990_MONOMER

21. 5-Formyltetrahydrofolate cyclo-ligase (ADP-forming), EC 6.3.3.2
   H(+) + ATP + 5-Formyltetrahydrofolate ⇌ H(+) + (6R)-5,10-methenyltetrahydrofolate + ADP + phosphate  (intracellular)
   Genes: sync_0944

22. S-Aminomethyldihydrolipoylprotein:(6S)-tetrahydrofolate aminomethyltransferase (ammonia-forming), EC 2.1.2.10
   H2O + (6R)-5,10-methenyltetrahydrofolate ⇌ H(+) + 5-Formyltetrahydrofolate  (intracellular)
   Genes: sync_2853

Subsystem: One carbon pool by folate